# Arginine biosynthesis - Nostoc sp. NIES-3756
KEGG pathway non00220
Organism: Nostoc sp. NIES-3756 (Prokaryotes > Bacteria > Cyanobacteriota > Nostoc)
Genes are placed on KEGG's reference pathway by orthology. The organism may not use every step.
Class: Metabolism > Amino acid metabolism

[Ornithine-ammonia cycle (module M00978, complete in this genome)]
1) Ammonia => L-Glutamine. ATP + L-Glutamate + Ammonia <=> ADP + Orthophosphate + L-Glutamine (R00253, EC 6.3.1.2). Catalysed by glutamine synthetase: NOS3756_26220.
2) L-Glutamine => Carbamoyl phosphate. 2 ATP + L-Glutamine + HCO3- + H2O <=> 2 ADP + Orthophosphate + L-Glutamate + Carbamoyl phosphate (R00575, EC 6.3.5.5). Catalysed by carbamoyl-phosphate synthase large subunit: carB (NOS3756_53420); carbamoyl-phosphate synthase small subunit: NOS3756_17490.
3) Carbamoyl phosphate => L-Citrulline. Carbamoyl phosphate + L-Ornithine <=> Orthophosphate + L-Citrulline (R01398, EC 2.1.3.3). Catalysed by ornithine carbamoyltransferase: NOS3756_37800.
4) L-Citrulline => N-(L-Arginino)succinate. ATP + L-Citrulline + L-Aspartate <=> AMP + Diphosphate + N-(L-Arginino)succinate (R01954, EC 6.3.4.5). Catalysed by argininosuccinate synthase: NOS3756_50370.
5) N-(L-Arginino)succinate => L-Arginine. N-(L-Arginino)succinate <=> Fumarate + L-Arginine (R01086, EC 4.3.2.1). Catalysed by argininosuccinate lyase: NOS3756_03770.
6) L-Arginine => CO2 + Ammonia. L-Arginine + 2 H2O <=> L-Ornithine + CO2 + 2 Ammonia (R13308, EC 3.5.3.27). Catalysed by arginine dihydrolase / ornithine cyclodeaminase: NOS3756_43270.

[Ornithine biosynthesis, glutamate => ornithine (module M00028, complete in this genome)]
1) L-Glutamate => N-Acetyl-L-glutamate. Acetyl-CoA + L-Glutamate <=> CoA + N-Acetyl-L-glutamate (R00259, EC 2.3.1.1). Catalysed by amino-acid N-acetyltransferase: NOS3756_49240; glutamate N-acetyltransferase / amino-acid N-acetyltransferase: argJ (NOS3756_22740), NOS3756_25690.
2) N-Acetyl-L-glutamate => N-Acetyl-L-glutamate 5-phosphate. ATP + N-Acetyl-L-glutamate <=> ADP + N-Acetyl-L-glutamate 5-phosphate (R02649, EC 2.7.2.8). Catalysed by acetylglutamate kinase: argB (NOS3756_44390).
3) N-Acetyl-L-glutamate 5-phosphate => N-Acetyl-L-glutamate 5-semialdehyde. N-Acetyl-L-glutamate 5-semialdehyde + Orthophosphate + NADP+ <=> N-Acetyl-L-glutamate 5-phosphate + NADPH + H+ (R03443, EC 1.2.1.38). Catalysed by N-acetyl-gamma-glutamyl-phosphate reductase: NOS3756_11490, argC (NOS3756_42120).
4) N-Acetyl-L-glutamate 5-semialdehyde => N-Acetylornithine. N-Acetylornithine + 2-Oxoglutarate <=> N-Acetyl-L-glutamate 5-semialdehyde + L-Glutamate (R02283, EC 2.6.1.11). Catalysed by acetylornithine/N-succinyldiaminopimelate aminotransferase: NOS3756_48720.
5) N-Acetylornithine <=> L-Ornithine. N-Acetylornithine + L-Glutamate <=> L-Ornithine + N-Acetyl-L-glutamate (R02282, EC 2.3.1.35). Catalysed by glutamate N-acetyltransferase / amino-acid N-acetyltransferase: argJ, NOS3756_25690.

[Further reactions]
L-Glutamate <=> Ammonia. L-Glutamate + NAD+ + H2O <=> 2-Oxoglutarate + Ammonia + NADH + H+ (R00243, EC 1.4.1.3). Catalysed by glutamate dehydrogenase (NAD(P)+): NOS3756_11910.
L-Glutamate <=> Ammonia. L-Glutamate + NADP+ + H2O <=> 2-Oxoglutarate + Ammonia + NADPH + H+ (R00248, EC 1.4.1.3). Catalysed by glutamate dehydrogenase (NAD(P)+): NOS3756_11910.
L-Glutamine => Ammonia. L-Glutamine + H2O <=> L-Glutamate + Ammonia (R00256, EC 3.5.1.2, 6.3.5.5). Catalysed by glutaminase: NOS3756_04140, NOS3756_09280; carbamoyl-phosphate synthase large subunit: carB; carbamoyl-phosphate synthase small subunit: NOS3756_17490; phosphoribosylformylglycinamidine synthase subunit PurQ / glutaminase: NOS3756_34350.
Urea => Ammonia + HCO3-. Urea + 2 H2O <=> HCO3- + 2 Ammonia (R13420, EC 3.5.1.5). Catalysed by urease subunit alpha: ureC (NOS3756_42590); urease subunit beta: NOS3756_42610; urease subunit gamma: ureA (NOS3756_42620).
2-Oxoglutarate => L-Glutamate. L-Aspartate + 2-Oxoglutarate <=> Oxaloacetate + L-Glutamate (R00355, EC 2.6.1.1). Catalysed by aspartate aminotransferase: NOS3756_29940.

[Modules complete in this genome]
Ornithine biosynthesis, glutamate => ornithine (M00028)
Arginine biosynthesis, ornithine => arginine (M00844)
Ornithine-ammonia cycle (M00978)
